# Metabolic pathways - Salmonella enterica subsp. enterica serovar Typhimurium U288 (part 4 of 9)
KEGG pathway setu01100
Organism: Salmonella enterica subsp. enterica serovar Typhimurium U288 (Prokaryotes > Bacteria > Enterobacteria > Salmonella)
The steps and any description are KEGG's general ones. This genome's genes are matched to them by orthology.
Only part of this genome's gene assignments is listed here.

Pantothenate biosynthesis, valine/L-aspartate => pantothenate (module M00119, complete in this genome)
2. 3-Methyl-2-oxobutanoic acid <=> 2-Dehydropantoate. 5,10-Methylenetetrahydrofolate + 3-Methyl-2-oxobutanoic acid + H2O <=> Tetrahydrofolate + 2-Dehydropantoate (R01226, EC 2.1.2.11). Catalysed by 3-methyl-2-oxobutanoate hydroxymethyltransferase: panB (STU288_00920).
3. 2-Dehydropantoate <=> (R)-Pantoate. (R)-Pantoate + NADP+ <=> 2-Dehydropantoate + NADPH + H+ (R02472, EC 1.1.1.169). Catalysed by 2-dehydropantoate 2-reductase: STU288_09220, STU288_12210.
4. New starting compound: L-Aspartate <=> beta-Alanine. L-Aspartate <=> beta-Alanine + CO2 (R00489, EC 4.1.1.11). Catalysed by aspartate 1-decarboxylase: STU288_00910.
5. (R)-Pantoate + beta-Alanine <=> Pantothenate. ATP + (R)-Pantoate + beta-Alanine <=> AMP + Diphosphate + Pantothenate (R02473, EC 6.3.2.1). Catalysed by pantoate--beta-alanine ligase: panC (STU288_00915).

Coenzyme A biosynthesis, pantothenate => CoA (module M00120, complete in this genome)
1. Pantothenate <=> D-4'-Phosphopantothenate. ATP + Pantothenate <=> ADP + D-4'-Phosphopantothenate (R03018, EC 2.7.1.33). Catalysed by type I pantothenate kinase: STU288_20820.
2. D-4'-Phosphopantothenate <=> (R)-4'-Phosphopantothenoyl-L-cysteine. CTP + D-4'-Phosphopantothenate + L-Cysteine <=> CMP + Diphosphate + (R)-4'-Phosphopantothenoyl-L-cysteine (R04231, EC 6.3.2.5). Catalysed by phosphopantothenoylcysteine decarboxylase / phosphopantothenate---cysteine ligase: STU288_18845.
3. (R)-4'-Phosphopantothenoyl-L-cysteine <=> Pantetheine 4'-phosphate. (R)-4'-Phosphopantothenoyl-L-cysteine <=> Pantetheine 4'-phosphate + CO2 (R03269, EC 4.1.1.36). Catalysed by phosphopantothenoylcysteine decarboxylase / phosphopantothenate---cysteine ligase: STU288_18845.
4. Pantetheine 4'-phosphate <=> Dephospho-CoA. ATP + Pantetheine 4'-phosphate <=> Diphosphate + Dephospho-CoA (R03035, EC 2.7.7.3). Catalysed by pantetheine-phosphate adenylyltransferase: coaD (STU288_18820).
5. Dephospho-CoA <=> CoA. ATP + Dephospho-CoA <=> ADP + CoA (R00130, EC 2.7.1.24). Catalysed by dephospho-CoA kinase: coaE (STU288_00710).

Biotin biosynthesis, pimeloyl-ACP/CoA => biotin (module M00123, complete in this genome)
1. Pimeloyl-[acyl-carrier protein] <=> 8-Amino-7-oxononanoate. Pimeloyl-[acyl-carrier protein] + L-Alanine <=> 8-Amino-7-oxononanoate + Acyl-carrier protein + CO2 (R10124, EC 2.3.1.47). Catalysed by 8-amino-7-oxononanoate synthase: STU288_10435.
2. New starting compound: Pimeloyl-CoA <=> 8-Amino-7-oxononanoate. Pimeloyl-CoA + L-Alanine <=> 8-Amino-7-oxononanoate + CoA + CO2 (R03210, EC 2.3.1.47). Catalysed by 8-amino-7-oxononanoate synthase: STU288_10435.
3. 8-Amino-7-oxononanoate <=> 7,8-Diaminononanoate. S-Adenosyl-L-methionine + 8-Amino-7-oxononanoate <=> S-Adenosyl-4-methylthio-2-oxobutanoate + 7,8-Diaminononanoate (R03231, EC 2.6.1.62). Catalysed by adenosylmethionine---8-amino-7-oxononanoate aminotransferase: STU288_10445.
4. 7,8-Diaminononanoate <=> Dethiobiotin. ATP + 7,8-Diaminononanoate + CO2 <=> ADP + Orthophosphate + Dethiobiotin (R03182, EC 6.3.3.3). Catalysed by dethiobiotin synthetase: STU288_03760, bioD (STU288_10425).
5. Dethiobiotin <=> Biotin. Dethiobiotin + Sulfur donor + 2 S-Adenosyl-L-methionine + 2 e- + 2 H+ <=> Biotin + 2 L-Methionine + 2 5'-Deoxyadenosine (R01078, EC 2.8.1.6). Catalysed by biotin synthase: STU288_10440.

Homoprotocatechuate degradation, homoprotocatechuate => 2-oxohept-3-enedioate (module M00533, complete in this genome)
1. 3,4-Dihydroxyphenylacetate <=> 2-Hydroxy-5-carboxymethylmuconate semialdehyde. 3,4-Dihydroxyphenylacetate + Oxygen <=> 2-Hydroxy-5-carboxymethylmuconate semialdehyde (R03303, EC 1.13.11.15). Catalysed by 3,4-dihydroxyphenylacetate 2,3-dioxygenase: STU288_01845.
2. 2-Hydroxy-5-carboxymethylmuconate semialdehyde <=> 5-Carboxymethyl-2-hydroxymuconate. 2-Hydroxy-5-carboxymethylmuconate semialdehyde + NAD+ + H2O <=> 5-Carboxymethyl-2-hydroxymuconate + NADH + H+ (R04418, EC 1.2.1.60). Catalysed by 5-carboxymethyl-2-hydroxymuconic-semialdehyde dehydrogenase: STU288_01840.
3. 5-Carboxymethyl-2-hydroxymuconate <=> 5-Carboxy-2-oxohept-3-enedioate (R04379, EC 5.3.3.10). Catalysed by 5-carboxymethyl-2-hydroxymuconate isomerase: STU288_01850.
4. 5-Carboxy-2-oxohept-3-enedioate <=> 2-Hydroxyhepta-2,4-dienedioate. 5-Carboxy-2-oxohept-3-enedioate <=> 2-Hydroxyhepta-2,4-dienedioate + CO2 (R04380, EC 4.1.1.68). Catalysed by 5-oxopent-3-ene-1,2,5-tricarboxylate decarboxylase / 2-hydroxyhepta-2,4-diene-1,7-dioate isomerase: STU288_01835.
5. 2-Hydroxyhepta-2,4-dienedioate <=> 2-Oxohept-3-enedioate. 2-Oxohept-3-enedioate <=> 2-Hydroxyhepta-2,4-dienedioate (R04134, EC 5.3.3.-). Catalysed by 5-oxopent-3-ene-1,2,5-tricarboxylate decarboxylase / 2-hydroxyhepta-2,4-diene-1,7-dioate isomerase: STU288_01835.

Galactonate degradation, De Ley-Doudoroff pathway, galactonate => glycerate-3P (module M00552, complete in this genome)
1. D-Galactonate <=> 2-Dehydro-3-deoxy-D-galactonate. D-Galactonate <=> 2-Dehydro-3-deoxy-D-galactonate + H2O (R03033, EC 4.2.1.6). Catalysed by galactonate dehydratase: STU288_07740, STU288_19350.
2. 2-Dehydro-3-deoxy-D-galactonate <=> 2-Dehydro-3-deoxy-6-phospho-D-galactonate. ATP + 2-Dehydro-3-deoxy-D-galactonate <=> ADP + 2-Dehydro-3-deoxy-6-phospho-D-galactonate (R03387, EC 2.7.1.58). Catalysed by 2-dehydro-3-deoxygalactonokinase: STU288_19360.
3. 2-Dehydro-3-deoxy-6-phospho-D-galactonate <=> D-Glyceraldehyde 3-phosphate. 2-Dehydro-3-deoxy-6-phospho-D-galactonate <=> Pyruvate + D-Glyceraldehyde 3-phosphate (R01064, EC 4.1.2.21). Catalysed by 2-dehydro-3-deoxyphosphogalactonate aldolase: STU288_19355.
4. D-Glyceraldehyde 3-phosphate <=> 3-Phospho-D-glyceroyl phosphate. Reaction R01061 (gapA), as in step 6 of module M00001.
5. 3-Phospho-D-glyceroyl phosphate <=> 3-Phospho-D-glycerate. Reaction R01512 (pgk), as in step 7 of module M00001.

Dissimilatory nitrate reduction, nitrate => ammonia (module M00530, complete in this genome)
1. Nitrate <=> Nitrite. Nitrite + Acceptor + H2O <=> Nitrate + Reduced acceptor (R00798, EC 1.7.99.-). Catalysed by nitrate reductase / nitrite oxidoreductase, alpha subunit: narZ (STU288_04235), narG (STU288_05185); nitrate reductase / nitrite oxidoreductase, beta subunit: narY (STU288_04240), narH (STU288_05180); nitrate reductase gamma subunit: STU288_04250, narI (STU288_05170); nitrate reductase (cytochrome): STU288_07670; nitrate reductase (cytochrome), electron transfer subunit: napB (STU288_07655). Alternatively: Nitrate + Hydroquinone <=> Nitrite + Quinone + H2O (R09497, EC 1.7.5.1). Catalysed by nitrate reductase / nitrite oxidoreductase, alpha subunit: narZ, narG; nitrate reductase / nitrite oxidoreductase, beta subunit: narY, narH; nitrate reductase gamma subunit: STU288_04250, narI. Alternatively: 2 Ferrocytochrome + Nitrate <=> 2 Ferricytochrome + Nitrite + H2O (R03071, EC 1.9.6.1). Catalysed by nitrate reductase (cytochrome): STU288_07670.
2. Nitrite <=> Ammonia. Ammonia + 3 NAD+ + 2 H2O <=> Nitrite + 3 NADH + 3 H+ (R00787, EC 1.7.1.15). Catalysed by nitrite reductase (NADH) large subunit: STU288_17570; nitrite reductase (NADH) small subunit: nirD (STU288_17575). Alternatively: Ammonia + 2 H2O + 6 Ferricytochrome c <=> Nitrite + 6 Ferrocytochrome c + 6 H+ (R05712, EC 1.7.2.2). Catalysed by nitrite reductase (cytochrome c-552): nrfA (STU288_21470).

Arginine succinyltransferase pathway, arginine => glutamate (module M00879, complete in this genome)
1. L-Arginine <=> N2-Succinyl-L-arginine. Succinyl-CoA + L-Arginine <=> CoA + N2-Succinyl-L-arginine (R00832, EC 2.3.1.109). Catalysed by arginine N-succinyltransferase: STU288_02845.
2. N2-Succinyl-L-arginine <=> N2-Succinyl-L-ornithine. N2-Succinyl-L-arginine + 2 H2O <=> N2-Succinyl-L-ornithine + CO2 + 2 Ammonia (R04189, EC 3.5.3.23). Catalysed by succinylarginine dihydrolase: STU288_02855.
3. N2-Succinyl-L-ornithine <=> N-Succinyl-L-glutamate 5-semialdehyde. N2-Succinyl-L-ornithine + 2-Oxoglutarate <=> N-Succinyl-L-glutamate 5-semialdehyde + L-Glutamate (R04217, EC 2.6.1.81). Catalysed by succinylornithine aminotransferase: STU288_02840.
4. N-Succinyl-L-glutamate 5-semialdehyde <=> N-Succinyl-L-glutamate. N-Succinyl-L-glutamate 5-semialdehyde + NAD+ + H2O <=> N-Succinyl-L-glutamate + NADH + H+ (R05049, EC 1.2.1.71). Catalysed by succinylglutamic semialdehyde dehydrogenase: astD (STU288_02850).
5. N-Succinyl-L-glutamate <=> L-Glutamate. N-Succinyl-L-glutamate + H2O <=> L-Glutamate + Succinate (R00411, EC 3.5.1.96). Catalysed by succinylglutamate desuccinylase: STU288_02860.

Molybdenum cofactor biosynthesis, GTP => molybdenum cofactor (module M00880, complete in this genome)
1. GTP <=> (8S)-3',8-Cyclo-7,8-dihydroguanosine 5'-triphosphate. GTP + S-Adenosyl-L-methionine + Reduced acceptor <=> (8S)-3',8-Cyclo-7,8-dihydroguanosine 5'-triphosphate + 5'-Deoxyadenosine + L-Methionine + Acceptor (R09394, EC 4.1.99.22). Catalysed by GTP 3',8-cyclase: moaA (STU288_10400).
2. (8S)-3',8-Cyclo-7,8-dihydroguanosine 5'-triphosphate <=> Precursor Z. (8S)-3',8-Cyclo-7,8-dihydroguanosine 5'-triphosphate + H2O <=> Precursor Z + Diphosphate (R11372, EC 4.6.1.17). Catalysed by cyclic pyranopterin monophosphate synthase: moaC (STU288_10390).
3. Precursor Z <=> Molybdopterin. Precursor Z + 2 Thiocarboxy-[sulfur-carrier protein] <=> Molybdopterin + 2 Sulfur-carrier protein (R09395, EC 2.8.1.12). Catalysed by molybdopterin synthase catalytic subunit: moaE (STU288_10380).
4. Molybdopterin <=> Adenylated molybdopterin. ATP + Molybdopterin <=> Diphosphate + Adenylated molybdopterin (R09726, EC 2.7.7.75). Catalysed by molybdopterin adenylyltransferase: STU288_10395; molybdopterin adenylyltransferase: mogA (STU288_00035).
5. Adenylated molybdopterin <=> Molybdoenzyme molybdenum cofactor. Adenylated molybdopterin + Molybdate <=> Molybdoenzyme molybdenum cofactor + AMP + H2O (R09735, EC 2.10.1.1). Catalysed by molybdopterin molybdotransferase: STU288_10175.

CDP-Abe biosynthesis, Glc-1P => CDP-Abe (module M01030, complete in this genome)
1. D-Glucose 1-phosphate <=> CDP-glucose. CTP + D-Glucose 1-phosphate <=> Diphosphate + CDP-glucose (R00956, EC 2.7.7.33). Catalysed by glucose-1-phosphate cytidylyltransferase: STU288_06845.
2. CDP-glucose <=> CDP-4-dehydro-6-deoxy-D-glucose. CDP-glucose <=> CDP-4-dehydro-6-deoxy-D-glucose + H2O (R02426, EC 4.2.1.45). Catalysed by CDP-glucose 4,6-dehydratase: STU288_06840.
3. CDP-4-dehydro-6-deoxy-D-glucose <=> CDP-4-dehydro-3,6-dideoxy-D-glucose. CDP-4-dehydro-3,6-dideoxy-D-glucose + NAD+ + H2O <=> CDP-4-dehydro-6-deoxy-D-glucose + NADH + H+ (R03391, EC 1.17.1.1). Catalysed by CDP-4-dehydro-6-deoxyglucose reductase, E3: STU288_06850; CDP-4-dehydro-6-deoxyglucose reductase, E1: STU288_06835. Alternatively: CDP-4-dehydro-3,6-dideoxy-D-glucose + NADP+ + H2O <=> CDP-4-dehydro-6-deoxy-D-glucose + NADPH + H+ (R03392, EC 1.17.1.1). Catalysed by CDP-4-dehydro-6-deoxyglucose reductase, E3: STU288_06850; CDP-4-dehydro-6-deoxyglucose reductase, E1: STU288_06835.
4. CDP-4-dehydro-3,6-dideoxy-D-glucose <=> CDP-abequose. CDP-4-dehydro-3,6-dideoxy-D-glucose + NADPH + H+ <=> CDP-abequose + NADP+ (R08711, EC 1.1.1.341). Catalysed by CDP-abequose synthase: STU288_06830.

Adenine ribonucleotide biosynthesis, IMP => ADP,ATP (module M00049, complete in this genome)
1. IMP <=> N6-(1,2-Dicarboxyethyl)-AMP. GTP + IMP + L-Aspartate <=> GDP + Orthophosphate + N6-(1,2-Dicarboxyethyl)-AMP (R01135, EC 6.3.4.4). Catalysed by adenylosuccinate synthase: STU288_21910.
2. N6-(1,2-Dicarboxyethyl)-AMP <=> AMP. N6-(1,2-Dicarboxyethyl)-AMP <=> Fumarate + AMP (R01083, EC 4.3.2.2). Catalysed by adenylosuccinate lyase: STU288_02495.
3. AMP <=> ADP. ATP + AMP <=> 2 ADP (R00127, EC 2.7.4.3). Catalysed by adenylate kinase: adk (STU288_11935).
4. ADP <=> ATP. ATP + NDP <=> ADP + Nucleoside triphosphate (R00331, EC 2.7.4.6). Catalysed by nucleoside-diphosphate kinase: ndk.

Polyamine biosynthesis, arginine => agmatine => putrescine => spermidine (module M00133, complete in this genome)
1. L-Arginine <=> Agmatine. L-Arginine <=> Agmatine + CO2 (R00566, EC 4.1.1.19). Catalysed by arginine decarboxylase: STU288_21575; arginine decarboxylase: STU288_15625.
2. Agmatine <=> Putrescine. Agmatine + H2O <=> Putrescine + Urea (R01157, EC 3.5.3.11). Catalysed by agmatinase: STU288_15575.
3. New starting compound: S-Adenosyl-L-methionine <=> S-Adenosylmethioninamine. S-Adenosyl-L-methionine + H+ <=> S-Adenosylmethioninamine + CO2 (R00178, EC 4.1.1.50). Catalysed by S-adenosylmethionine decarboxylase: STU288_00835.
4. S-Adenosylmethioninamine + Putrescine <=> Spermidine. S-Adenosylmethioninamine + Putrescine <=> 5'-Methylthioadenosine + Spermidine (R01920, EC 2.5.1.16). Catalysed by spermidine synthase: STU288_00840.

CMP-KDO biosynthesis, ribulose-5P => CMP-KDO (module M00063, complete in this genome)
1. D-Ribulose 5-phosphate <=> D-Arabinose 5-phosphate. D-Arabinose 5-phosphate <=> D-Ribulose 5-phosphate (R01530, EC 5.3.1.13). Catalysed by arabinose-5-phosphate isomerase: STU288_16785.
2. D-Arabinose 5-phosphate <=> 3-Deoxy-D-manno-octulosonate 8-phosphate. 3-Deoxy-D-manno-octulosonate 8-phosphate + Orthophosphate <=> Phosphoenolpyruvate + D-Arabinose 5-phosphate + H2O (R03254, EC 2.5.1.55). Catalysed by 2-dehydro-3-deoxyphosphooctonate aldolase (KDO 8-P synthase): STU288_05225.
3. 3-Deoxy-D-manno-octulosonate 8-phosphate <=> 3-Deoxy-D-manno-octulosonate. 3-Deoxy-D-manno-octulosonate 8-phosphate + H2O <=> 3-Deoxy-D-manno-octulosonate + Orthophosphate (R03350, EC 3.1.3.45). Catalysed by 3-deoxy-D-manno-octulosonate 8-phosphate phosphatase (KDO 8-P phosphatase): STU288_16790.
4. 3-Deoxy-D-manno-octulosonate <=> CMP-3-deoxy-D-manno-octulosonate. CTP + 3-Deoxy-D-manno-octulosonate <=> Diphosphate + CMP-3-deoxy-D-manno-octulosonate (R03351, EC 2.7.7.38). Catalysed by 3-deoxy-manno-octulosonate cytidylyltransferase (CMP-KDO synthetase): STU288_09665.

Formaldehyde assimilation, ribulose monophosphate pathway (module M00345, complete in this genome)
1. D-Ribulose 5-phosphate + Formaldehyde <=> D-arabino-Hex-3-ulose 6-phosphate (R05338, EC 4.1.2.43). Catalysed by 3-hexulose-6-phosphate synthase: STU288_13940.
2. D-arabino-Hex-3-ulose 6-phosphate <=> D-Fructose 6-phosphate (R05339, EC 5.3.1.27). Catalysed by 6-phospho-3-hexuloisomerase: STU288_13945.
3. D-Fructose 6-phosphate <=> D-Fructose 1,6-bisphosphate. Reaction R00756 (STU288_20460, STU288_02955), as in step 3 of module M00001.
4. D-Fructose 1,6-bisphosphate <=> D-Glyceraldehyde 3-phosphate. Reaction R01068 (STU288_15525, STU288_07085), as in step 4 of module M00001.

Histidine degradation, histidine => N-formiminoglutamate => glutamate (module M00045, complete in this genome)
1. L-Histidine <=> Urocanate. L-Histidine <=> Urocanate + Ammonia (R01168, EC 4.3.1.3). Catalysed by histidine ammonia-lyase: STU288_10455.
2. Urocanate <=> 4-Imidazolone-5-propanoate. 4-Imidazolone-5-propanoate <=> Urocanate + H2O (R02914, EC 4.2.1.49). Catalysed by urocanate hydratase: STU288_10465.
3. 4-Imidazolone-5-propanoate <=> N-Formimino-L-glutamate. 4-Imidazolone-5-propanoate + H2O <=> N-Formimino-L-glutamate (R02288, EC 3.5.2.7). Catalysed by imidazolonepropionase: STU288_10480.
4. N-Formimino-L-glutamate <=> N-Formyl-L-glutamate. Reaction R02286.
5. N-Formyl-L-glutamate <=> L-Glutamate. Reaction R00525.
* Alternative to steps 4-5: N-Formimino-L-glutamate <=> L-Glutamate. N-Formimino-L-glutamate + H2O <=> L-Glutamate + Formamide (R02285, EC 3.5.3.8). Catalysed by formiminoglutamase: STU288_10475.

Assimilatory sulfate reduction, sulfate => H2S (module M00176, complete in this genome)
1. Sulfate <=> Adenylyl sulfate. ATP + Sulfate <=> Diphosphate + Adenylyl sulfate (R00529, EC 2.7.7.4). Catalysed by sulfate adenylyltransferase subunit 1: cysN (STU288_14830); sulfate adenylyltransferase subunit 2: STU288_14835.
2. Adenylyl sulfate <=> 3'-Phosphoadenylyl sulfate. ATP + Adenylyl sulfate <=> ADP + 3'-Phosphoadenylyl sulfate (R00509, EC 2.7.1.25). Catalysed by adenylylsulfate kinase: STU288_14825.
3. 3'-Phosphoadenylyl sulfate <=> Sulfite. Thioredoxin + 3'-Phosphoadenylyl sulfate <=> Thioredoxin disulfide + Sulfite + Adenosine 3',5'-bisphosphate (R02021, EC 1.8.4.8). Catalysed by phosphoadenosine phosphosulfate reductase: STU288_14890.
4. Sulfite <=> Hydrogen sulfide. Hydrogen sulfide + 3 NADP+ + 3 H2O <=> Sulfite + 3 NADPH + 3 H+ (R00858, EC 1.8.1.2). Catalysed by sulfite reductase (NADPH) flavoprotein alpha-component: cysJ (STU288_14900); sulfite reductase (NADPH) hemoprotein beta-component: STU288_14895; anaerobic sulfite reductase subunit B: STU288_09105.

Ascorbate degradation, ascorbate => D-xylulose-5P (module M00550, complete in this genome)
1. Ascorbate <=> L-Ascorbate 6-phosphate. Protein N(pi)-phospho-L-histidine + Ascorbate <=> Protein histidine + L-Ascorbate 6-phosphate (R07671, EC 2.7.1.194). Catalysed by ascorbate PTS system EIIA or EIIAB component: STU288_08100, STU288_22005; ascorbate PTS system EIIB component: STU288_08095, STU288_09980, STU288_22000.
2. L-Ascorbate 6-phosphate <=> 3-Dehydro-L-gulonate 6-phosphate. Reaction R07677.
3. 3-Dehydro-L-gulonate 6-phosphate <=> L-Xylulose 5-phosphate. 3-Dehydro-L-gulonate 6-phosphate + H+ <=> L-Xylulose 5-phosphate + CO2 (R07125, EC 4.1.1.85). Catalysed by 3-dehydro-L-gulonate-6-phosphate decarboxylase: sgbH (STU288_18565), ulaD (STU288_22010).
4. L-Xylulose 5-phosphate <=> L-Ribulose 5-phosphate. L-Ribulose 5-phosphate <=> L-Xylulose 5-phosphate (R03244, EC 5.1.3.22). Catalysed by L-ribulose-5-phosphate 3-epimerase: STU288_18570, STU288_22015.
5. L-Ribulose 5-phosphate <=> D-Xylulose 5-phosphate (R05850, EC 5.1.3.4). Catalysed by L-ribulose-5-phosphate 4-epimerase: araD (STU288_00500), sgbE (STU288_18575), sgaE (STU288_22020).

Glycine cleavage system (module M00621, complete in this genome)
1. Glycine + Lipoylprotein <=> [Protein]-S8-aminomethyldihydrolipoyllysine + CO2 (R03425, EC 1.4.4.2). Catalysed by glycine cleavage system P protein (glycine dehydrogenase): STU288_15450.
2. [Protein]-S8-aminomethyldihydrolipoyllysine + Tetrahydrofolate <=> Dihydrolipoylprotein + 5,10-Methylenetetrahydrofolate + Ammonia (R04125, EC 2.1.2.10). Catalysed by glycine cleavage system T protein (aminomethyltransferase): gcvT (STU288_15460).
3. Dihydrolipoylprotein <=> Lipoylprotein. Dihydrolipoylprotein + NAD+ <=> Lipoylprotein + NADH + H+ (R03815, EC 1.8.1.4). Catalysed by dihydrolipoyl dehydrogenase: STU288_00780.
4. From the substrate of step 2: Glycine + Tetrahydrofolate <=> Ammonia + 5,10-Methylenetetrahydrofolate. Glycine + Tetrahydrofolate + NAD+ <=> 5,10-Methylenetetrahydrofolate + Ammonia + CO2 + NADH + H+ (R01221, EC 1.4.1.27). Catalysed by glycine cleavage system P protein (glycine dehydrogenase): STU288_15450; dihydrolipoyl dehydrogenase: STU288_00780; glycine cleavage system T protein (aminomethyltransferase): gcvT; glycine cleavage system H protein: STU288_15455.

Galactose degradation, Leloir pathway, galactose => alpha-D-glucose-1P (module M00632, complete in this genome)
1. D-Galactose <=> alpha-D-Galactose (R10619, EC 5.1.3.3). Catalysed by aldose 1-epimerase: galM (STU288_10550), STU288_20230.
2. alpha-D-Galactose <=> alpha-D-Galactose 1-phosphate. ATP + alpha-D-Galactose <=> ADP + alpha-D-Galactose 1-phosphate (R01092, EC 2.7.1.6). Catalysed by galactokinase: STU288_10545.
3. alpha-D-Galactose 1-phosphate + UDP-glucose <=> UDP-alpha-D-galactose + D-Glucose 1-phosphate. UDP-glucose + alpha-D-Galactose 1-phosphate <=> D-Glucose 1-phosphate + UDP-alpha-D-galactose (R00955, EC 2.7.7.12). Catalysed by UDPglucose--hexose-1-phosphate uridylyltransferase: STU288_10540.
4. UDP-alpha-D-galactose <=> UDP-glucose. UDP-glucose <=> UDP-alpha-D-galactose (R00291, EC 5.1.3.2). Catalysed by UDP-glucose 4-epimerase: STU288_10535.

Leucine biosynthesis, 2-oxoisovalerate => 2-oxoisocaproate (module M00432, complete in this genome)
1. 3-Methyl-2-oxobutanoic acid + Acetyl-CoA <=> alpha-Isopropylmalate. alpha-Isopropylmalate + CoA <=> Acetyl-CoA + 3-Methyl-2-oxobutanoic acid + H2O (R01213, EC 2.3.3.13). Catalysed by 2-isopropylmalate synthase: STU288_00565.
2. alpha-Isopropylmalate => (2R,3S)-3-Isopropylmalate. alpha-Isopropylmalate <=> 2-Isopropylmaleate + H2O (R03968, EC 4.2.1.33). Catalysed by 3-isopropylmalate/(R)-2-methylmalate dehydratase large subunit: STU288_00555, STU288_12750; 3-isopropylmalate/(R)-2-methylmalate dehydratase small subunit: leuD (STU288_00550), STU288_12745. Then: (2R,3S)-3-Isopropylmalate <=> 2-Isopropylmaleate + H2O (R04001, EC 4.2.1.33). Catalysed by 3-isopropylmalate/(R)-2-methylmalate dehydratase large subunit: STU288_00555, STU288_12750; 3-isopropylmalate/(R)-2-methylmalate dehydratase small subunit: leuD, STU288_12745.
3. (2R,3S)-3-Isopropylmalate <=> 4-Methyl-2-oxopentanoate. (2R,3S)-3-Isopropylmalate + NAD+ <=> (2S)-2-Isopropyl-3-oxosuccinate + NADH + H+ (R04426, EC 1.1.1.85). Catalysed by 3-isopropylmalate dehydrogenase: STU288_00560. Then: 4-Methyl-2-oxopentanoate + CO2 <=> (2S)-2-Isopropyl-3-oxosuccinate (R01652). Non-enzymatic.

Fatty acid biosynthesis, initiation (module M00082, complete in this genome)
1. Acetyl-CoA <=> Malonyl-CoA. ATP + Acetyl-CoA + HCO3- <=> ADP + Orthophosphate + Malonyl-CoA (R00742, EC 6.4.1.2). Catalysed by acetyl-CoA carboxylase, biotin carboxylase subunit: STU288_17125; acetyl-CoA carboxylase carboxyl transferase subunit alpha: STU288_01170; acetyl-CoA carboxylase carboxyl transferase subunit beta: STU288_08215; acetyl-CoA carboxylase biotin carboxyl carrier protein: STU288_17120.
2. Malonyl-CoA <=> Malonyl-[acyl-carrier protein]. Malonyl-CoA + Acyl-carrier protein <=> CoA + Malonyl-[acyl-carrier protein] (R01626, EC 2.3.1.39). Catalysed by [acyl-carrier-protein] S-malonyltransferase: STU288_02300.
3. From the substrate of step 1: Acetyl-CoA <=> Acetyl-[acyl-carrier protein]. Reaction R01624.
4. Acetyl-[acyl-carrier protein] + Malonyl-[acyl-carrier protein] <=> Acetoacetyl-[acp]. Reaction R04355 (STU288_08275, STU288_02315), as in step 1 of module M00083.
* Alternative to steps 3-4: Acetyl-CoA + Malonyl-[acyl-carrier protein] <=> Acetoacetyl-[acp]. Acetyl-CoA + Malonyl-[acyl-carrier protein] <=> Acetoacetyl-[acp] + CoA + CO2 (R10707, EC 2.3.1.180). Catalysed by 3-oxoacyl-[acyl-carrier-protein] synthase III: STU288_02295.

Pyruvate oxidation, pyruvate => acetyl-CoA (module M00307, complete in this genome)
1. Pyruvate + Thiamin diphosphate => 2-(alpha-Hydroxyethyl)thiamine diphosphate. Pyruvate + Thiamin diphosphate <=> 2-(alpha-Hydroxyethyl)thiamine diphosphate + CO2 (R00014, EC 1.2.4.1, 2.2.1.6). Catalysed by pyruvate dehydrogenase E1 component: aceE (STU288_00770); acetolactate synthase I/II/III large subunit: STU288_00580, STU288_19180, STU288_19695; acetolactate synthase I/III small subunit: ilvH, STU288_19175; acetolactate synthase II small subunit: ilvM.
2. 2-(alpha-Hydroxyethyl)thiamine diphosphate + Enzyme N6-(lipoyl)lysine <=> [Dihydrolipoyllysine-residue acetyltransferase] S-acetyldihydrolipoyllysine + Thiamin diphosphate (R03270, EC 1.2.4.1). Catalysed by pyruvate dehydrogenase E1 component: aceE.
3. [Dihydrolipoyllysine-residue acetyltransferase] S-acetyldihydrolipoyllysine => Acetyl-CoA + Enzyme N6-(dihydrolipoyl)lysine. Acetyl-CoA + Enzyme N6-(dihydrolipoyl)lysine <=> CoA + [Dihydrolipoyllysine-residue acetyltransferase] S-acetyldihydrolipoyllysine (R02569, EC 2.3.1.12). Catalysed by pyruvate dehydrogenase E2 component (dihydrolipoyllysine-residue acetyltransferase): aceF (STU288_00775).
* Alternative to steps 1-3: Pyruvate <=> Acetyl-CoA. Pyruvate + CoA + NAD+ <=> Acetyl-CoA + CO2 + NADH + H+ (R00209, EC 1.2.1.104). Catalysed by pyruvate dehydrogenase E1 component: aceE; dihydrolipoyl dehydrogenase: STU288_00780; pyruvate dehydrogenase E2 component (dihydrolipoyllysine-residue acetyltransferase): aceF. Alternatively: 2 Reduced ferredoxin + Acetyl-CoA + CO2 + 2 H+ <=> 2 Oxidized ferredoxin + Pyruvate + CoA (R01196, EC 1.2.7.1). Catalysed by pyruvate-ferredoxin/flavodoxin oxidoreductase: STU288_04600. Alternatively: Pyruvate + CoA + Oxidized flavodoxin <=> Acetyl-CoA + CO2 + Reduced flavodoxin (R10866, EC 1.2.8.1). Catalysed by pyruvate-ferredoxin/flavodoxin oxidoreductase: STU288_04600.
4. Enzyme N6-(dihydrolipoyl)lysine <=> Enzyme N6-(lipoyl)lysine. Reaction R07618 (STU288_00780), as in step 6 of module M00009.

dTDP-L-Rha biosynthesis, Glc-1P => dTDP-L-Rha (module M00793, complete in this genome)
1. D-Glucose 1-phosphate <=> dTDP-glucose. dTTP + D-Glucose 1-phosphate <=> Diphosphate + dTDP-glucose (R02328, EC 2.7.7.24). Catalysed by glucose-1-phosphate thymidylyltransferase: STU288_06860.
2. dTDP-glucose <=> dTDP-4-oxo-6-deoxy-D-glucose. dTDP-glucose <=> dTDP-4-oxo-6-deoxy-D-glucose + H2O (R06513, EC 4.2.1.46). Catalysed by dTDP-glucose 4,6-dehydratase: STU288_06870, STU288_19795.
3. dTDP-4-oxo-6-deoxy-D-glucose <=> dTDP-4-dehydro-beta-L-rhamnose (R06514, EC 5.1.3.13). Catalysed by dTDP-4-dehydrorhamnose 3,5-epimerase: STU288_06855.
4. dTDP-4-dehydro-beta-L-rhamnose <=> dTDP-L-rhamnose. dTDP-L-rhamnose + NADP+ <=> dTDP-4-dehydro-beta-L-rhamnose + NADPH + H+ (R02777, EC 1.1.1.133). Catalysed by dTDP-4-dehydrorhamnose reductase: STU288_06865.

Lipoic acid biosynthesis, plants and bacteria, octanoyl-ACP => dihydrolipoyl-E2/H (module M00881, complete in this genome)
1. Octanoyl-[acp] <=> [Lipoyl-carrier protein E2]-N6-octanoyl-L-lysine. Octanoyl-[acp] + Lipoyl-carrier protein E2 <=> [Lipoyl-carrier protein E2]-N6-octanoyl-L-lysine + Acyl-carrier protein (R12427, EC 2.3.1.181). Catalysed by lipoyl(octanoyl) transferase: STU288_11200.
2. [Lipoyl-carrier protein E2]-N6-octanoyl-L-lysine <=> Enzyme N6-(dihydrolipoyl)lysine. [Lipoyl-carrier protein E2]-N6-octanoyl-L-lysine + [Fe-S] cluster scaffold protein carrying a [4Fe-4S]2+ cluster + 2 S-Adenosyl-L-methionine + 2 Reduced [2Fe-2S] ferredoxin + 8 H+ <=> Enzyme N6-(dihydrolipoyl)lysine + [Fe-S] cluster scaffold protein + 2 Hydrogen sulfide + 4 Fe2+ + 2 L-Methionine + 2 5'-Deoxyadenosine + 2 Oxidized [2Fe-2S] ferredoxin (R12423, EC 2.8.1.8). Catalysed by lipoyl synthase: STU288_11210.
3. From the substrate of step 1: Octanoyl-[acp] <=> [Glycine cleavage system H]-N6-octanoyl-L-lysine. Octanoyl-[acp] + Glycine cleavage system H <=> [Glycine cleavage system H]-N6-octanoyl-L-lysine + Acyl-carrier protein (R12428, EC 2.3.1.181). Catalysed by lipoyl(octanoyl) transferase: STU288_11200.
4. [Glycine cleavage system H]-N6-octanoyl-L-lysine <=> Dihydrolipoylprotein. [Glycine cleavage system H]-N6-octanoyl-L-lysine + [Fe-S] cluster scaffold protein carrying a [4Fe-4S]2+ cluster + 2 S-Adenosyl-L-methionine + 2 Reduced [2Fe-2S] ferredoxin + 8 H+ <=> Dihydrolipoylprotein + [Fe-S] cluster scaffold protein + 2 Hydrogen sulfide + 4 Fe2+ + 2 L-Methionine + 2 5'-Deoxyadenosine + 2 Oxidized [2Fe-2S] ferredoxin (R12424, EC 2.8.1.8). Catalysed by lipoyl synthase: STU288_11210.

Thiamine salvage pathway, HMP/HET => TMP (module M00899, complete in this genome)
1. 5-(2-Hydroxyethyl)-4-methylthiazole <=> 4-Methyl-5-(2-phosphooxyethyl)thiazole. ATP + 5-(2-Hydroxyethyl)-4-methylthiazole <=> ADP + 4-Methyl-5-(2-phosphooxyethyl)thiazole (R04448, EC 2.7.1.50). Catalysed by hydroxyethylthiazole kinase: STU288_07115.
2. New starting compound: 4-Amino-5-hydroxymethyl-2-methylpyrimidine <=> 4-Amino-2-methyl-5-(phosphooxymethyl)pyrimidine. ATP + 4-Amino-5-hydroxymethyl-2-methylpyrimidine <=> ADP + 4-Amino-2-methyl-5-(phosphooxymethyl)pyrimidine (R03471, EC 2.7.1.49). Catalysed by hydroxymethylpyrimidine/phosphomethylpyrimidine kinase: STU288_07110.
3. 4-Amino-2-methyl-5-(phosphooxymethyl)pyrimidine <=> 4-Amino-5-hydroxymethyl-2-methylpyrimidine diphosphate. Reaction R04509 (STU288_07110), as in step 7 of module M00127.
4. 4-Amino-5-hydroxymethyl-2-methylpyrimidine diphosphate + 4-Methyl-5-(2-phosphooxyethyl)thiazole <=> Thiamin monophosphate. 4-Amino-5-hydroxymethyl-2-methylpyrimidine diphosphate + 4-Methyl-5-(2-phosphooxyethyl)thiazole <=> Diphosphate + Thiamin monophosphate (R03223, EC 2.5.1.3). Catalysed by thiamine-phosphate pyrophosphorylase: STU288_20920.

dTDP-D-Fuc4NAc biosynthesis, Glc-1P => dTDP-D-Fuc4NAc (module M01025, complete in this genome)
1. D-Glucose 1-phosphate <=> dTDP-glucose. Reaction R02328 (STU288_06860), as in step 1 of module M00793.
2. dTDP-glucose <=> dTDP-4-oxo-6-deoxy-D-glucose. Reaction R06513 (STU288_06870, STU288_19795), as in step 2 of module M00793.
3. dTDP-4-oxo-6-deoxy-D-glucose <=> dTDP-4-amino-4,6-dideoxy-D-galactose. dTDP-4-amino-4,6-dideoxy-D-galactose + 2-Oxoglutarate <=> dTDP-4-oxo-6-deoxy-D-glucose + L-Glutamate (R04438, EC 2.6.1.59). Catalysed by dTDP-4-amino-4,6-dideoxygalactose transaminase: STU288_19810.
4. dTDP-4-amino-4,6-dideoxy-D-galactose <=> dTDP-4-acetamido-4,6-dideoxy-alpha-D-galactose. Acetyl-CoA + dTDP-4-amino-4,6-dideoxy-D-galactose <=> CoA + dTDP-4-acetamido-4,6-dideoxy-alpha-D-galactose (R10142, EC 2.3.1.210). Catalysed by dTDP-4-amino-4,6-dideoxy-D-galactose acyltransferase: STU288_19805.

Serine biosynthesis, glycerate-3P => serine (module M00020, complete in this genome)
1. 3-Phospho-D-glycerate <=> 3-Phosphonooxypyruvate. 3-Phospho-D-glycerate + NAD+ <=> 3-Phosphonooxypyruvate + NADH + H+ (R01513, EC 1.1.1.95). Catalysed by D-3-phosphoglycerate dehydrogenase / 2-oxoglutarate reductase: STU288_15495.
2. 3-Phosphonooxypyruvate <=> O-Phospho-L-serine. O-Phospho-L-serine + 2-Oxoglutarate <=> 3-Phosphonooxypyruvate + L-Glutamate (R04173, EC 2.6.1.52). Catalysed by phosphoserine aminotransferase: STU288_09720.
3. O-Phospho-L-serine <=> L-Serine. O-Phospho-L-serine + H2O <=> L-Serine + Orthophosphate (R00582, EC 3.1.3.3). Catalysed by phosphoserine phosphatase: serB (STU288_22950).

Phenylalanine biosynthesis, chorismate => phenylpyruvate => phenylalanine (module M00024, complete in this genome)
1. Chorismate <=> Prephenate (R01715, EC 5.4.99.5). Catalysed by chorismate mutase: STU288_02665; chorismate mutase / prephenate dehydratase: pheA (STU288_13500); chorismate mutase / prephenate dehydrogenase: tyrA (STU288_13510).
2. Prephenate <=> Phenylpyruvate. Prephenate <=> Phenylpyruvate + H2O + CO2 (R01373, EC 4.2.1.51). Catalysed by chorismate mutase / prephenate dehydratase: pheA.
3. Phenylpyruvate <=> L-Phenylalanine. L-Phenylalanine + 2-Oxoglutarate <=> Phenylpyruvate + L-Glutamate (R00694, EC 2.6.1.1, 2.6.1.57, 2.6.1.9). Catalysed by aspartate aminotransferase: STU288_09615; histidinol-phosphate aminotransferase: STU288_06750; aromatic-amino-acid transaminase: STU288_21335.

Tyrosine biosynthesis, chorismate => HPP => tyrosine (module M00025, complete in this genome)
1. Chorismate <=> Prephenate. Reaction R01715 (STU288_02665, pheA, tyrA), as in step 1 of module M00024.
2. Prephenate <=> 3-(4-Hydroxyphenyl)pyruvate. Prephenate + NAD+ <=> 3-(4-Hydroxyphenyl)pyruvate + CO2 + NADH + H+ (R01728, EC 1.3.1.12). Catalysed by chorismate mutase / prephenate dehydrogenase: tyrA.
3. 3-(4-Hydroxyphenyl)pyruvate <=> L-Tyrosine. L-Tyrosine + 2-Oxoglutarate <=> 3-(4-Hydroxyphenyl)pyruvate + L-Glutamate (R00734, EC 2.6.1.1, 2.6.1.57, 2.6.1.9). Catalysed by aspartate aminotransferase: STU288_09615; histidinol-phosphate aminotransferase: STU288_06750; aromatic-amino-acid transaminase: STU288_21335.

Proline biosynthesis, glutamate => proline (module M00015, complete in this genome)
1. L-Glutamate <=> L-Glutamyl 5-phosphate. ATP + L-Glutamate <=> ADP + L-Glutamyl 5-phosphate (R00239, EC 2.7.2.11). Catalysed by glutamate 5-kinase: STU288_13110.
2. L-Glutamyl 5-phosphate <=> L-Glutamate 5-semialdehyde. L-Glutamate 5-semialdehyde + Orthophosphate + NADP+ <=> L-Glutamyl 5-phosphate + NADPH + H+ (R03313, EC 1.2.1.41). Catalysed by glutamate-5-semialdehyde dehydrogenase: proA (STU288_13105).
3. L-Glutamate 5-semialdehyde <=> (S)-1-Pyrroline-5-carboxylate. L-Glutamate 5-semialdehyde <=> (S)-1-Pyrroline-5-carboxylate + H2O (R03314). Non-enzymatic.
4. (S)-1-Pyrroline-5-carboxylate <=> L-Proline. L-Proline + NADP+ <=> (S)-1-Pyrroline-5-carboxylate + NADPH + H+ (R01251, EC 1.5.1.2). Catalysed by pyrroline-5-carboxylate reductase: STU288_12460.

UDP-Glc biosynthesis, Glc => UDP-Glc (module M00549, complete in this genome)
1. alpha-D-Glucose <=> alpha-D-Glucose 6-phosphate. Reaction R01786 (glk), as in step 1 of module M00001.
2. alpha-D-Glucose 6-phosphate <=> D-Glucose 1-phosphate. D-Glucose 1-phosphate <=> alpha-D-Glucose 6-phosphate (R00959, EC 5.4.2.2). Catalysed by phosphoglucomutase: STU288_10915.
3. D-Glucose 1-phosphate <=> UDP-glucose. UTP + D-Glucose 1-phosphate <=> Diphosphate + UDP-glucose (R00289, EC 2.7.7.9). Catalysed by UTP--glucose-1-phosphate uridylyltransferase: STU288_05135, STU288_06875.

Phosphatidylethanolamine (PE) biosynthesis, PA => PS => PE (module M00093, complete in this genome)
1. Phosphatidate <=> CDP-diacylglycerol. CTP + Phosphatidate <=> Diphosphate + CDP-diacylglycerol (R01799, EC 2.7.7.41). Catalysed by phosphatidate cytidylyltransferase: cdsA (STU288_01120).
